Peptidoglycan biosynthesis in an organism or community that the file does not name
Subsystem of bin56_SPAdes_re-assembly_contigs.fa_assembly.RAST.mdl (vicru93/Community-scale-metabolic-modelling-in-AD), a genome-scale metabolic model of an organism or community that the file does not name. It holds 3 reactions.
The model file names no subsystems; reactions are grouped by the subsystem or pathway that their identifiers have in BiGG, VMH, KEGG or MetaCyc, so a group may be only a fragment of its pathway.

1. Undecaprenyl-diphosphate phosphohydrolase (rxn03901_c0), EC 3.6.1.27
   H2O + Bactoprenyl diphosphate → Phosphate + 2 H+ + Undecaprenylphosphate  (cytosol)

2. UDP-N-acetylmuramoyl-L-alanyl-gamma-D-glutamyl-meso-2,6-diaminopimeloyl-D-alanyl-D-alanine:undecaprenyl-phosphate phospho-N-acetylmuramoyl-pentapeptide-transferase (rxn03904_c0), EC 2.7.8.13
   UDP-N-acetylmuramoyl-L-alanyl-D-glutamyl-6-carboxy-L-lysyl-D-alanyl- D-alanine + Undecaprenylphosphate → UMP + Undecaprenyl-diphospho-N-acetylmuramoyl-L-alanyl-D-glutamyl-meso-2-6-diaminopimeloyl-D-alanyl-D-alanine  (cytosol)

3. UDP-N-acetyl-D-glucosamine:undecaprenyl-diphospho-N-acetylmuramoyl-L-alanyl-gamma-D-glutamyl-meso-2,6-diaminopimeloyl-D-alanyl-D-alanine 4-beta-N-acetylglucosaminlytransferase (rxn03408_c0), EC 2.4.1.227
   Undecaprenyl-diphospho-N-acetylmuramoyl-L-alanyl-D-glutamyl-meso-2-6-diaminopimeloyl-D-alanyl-D-alanine + UDP-N-acetylglucosamine → Undecaprenyl-diphospho-N-acetylmuramoyl--N-acetylglucosamine-L-ala-D-glu-meso-2-6-diaminopimeloyl-D-ala-D-ala + UDP  (cytosol)